# Cardiolipin Biosynthesis CL(i-14:0/i-12:0/a-21:0/a-25:0)[rac] (SMP0432190)

Organism: Mus musculus
Category: Metabolite Pathway / Metabolic

## Description
Cardiolipin (CL) is an important component of the inner mitochondrial membrane where it constitutes about 20% of the total lipid composition. It is essential for the optimal function of numerous enzymes that are involved in mitochondrial energy metabolism (Wikipedia). Cardiolipin biosynthesis occurs mainly in the mitochondria, but there also exists an alternative synthesis route for CDP-diacylglycerol that takes place in the endoplasmic reticulum. This second route may supplement this pathway. All membrane-localized enzymes are coloured dark green in the image. First, dihydroxyacetone phosphate (or glycerone phosphate) from glycolysis is used by the cytosolic enzyme glycerol-3-phosphate dehydrogenase [NAD(+)] to synthesize sn-glycerol 3-phosphate. Second, the mitochondrial outer membrane enzyme glycerol-3-phosphate acyltransferase esterifies an acyl-group to the sn-1 position of sn-glycerol 3-phosphate to form 1-acyl-sn-glycerol 3-phosphate (lysophosphatidic acid or LPA). Third, the enzyme 1-acyl-sn-glycerol-3-phosphate acyltransferase converts LPA into phosphatidic acid (PA or 1,2-diacyl-sn-glycerol 3-phosphate) by esterifying an acyl-group to the sn-2 position of the glycerol backbone. PA is then transferred to the inner mitochondrial membrane to continue cardiolipin synthesis. Fourth, magnesium-dependent phosphatidate cytidylyltransferase catalyzes the conversion of PA into CDP-diacylglycerol. Fifth, CDP-diacylglycerol--glycerol-3-phosphate 3-phosphatidyltransferase synthesizes phosphatidylglycerophosphate (PGP). Sixth, phosphatidylglycerophosphatase and protein-tyrosine phosphatase dephosphorylates PGP to form phosphatidylglycerol (PG). Last, cardiolipin synthase catalyzes the synthesis of cardiolipin by transferring a phosphatidyl group from a second CDP-diacylglycerol to PG. It requires a divalent metal cation cofactor.

## Reactions among these elements
1. Dihydroxyacetone phosphate + NADH => Glycerol 3-phosphate + NAD; enzyme: Glycerol-3-phosphate dehydrogenase [NAD(+)], cytoplasmic (Gpd1)
2. Isotetradecanoyl-CoA + Glycerol 3-phosphate => Coenzyme A + LysoPA(i-14:0/0:0); enzyme: Glycerol-3-phosphate acyltransferase
3. LysoPA(i-14:0/0:0) + Isododecanoyl-CoA => PA(i-14:0/i-12:0) + Coenzyme A; enzyme: 1-Acyl-sn-glycerol-3-phosphate acyltransferase epsilon
4. Cytidine triphosphate + PA(i-14:0/i-12:0) => Pyrophosphate + CDP-DG(i-14:0/i-12:0); enzyme: Phosphatidate cytidylyltransferase 2
5. CDP-DG(i-14:0/i-12:0) + Glycerol 3-phosphate => PGP(i-14:0/i-12:0) + Cytidine monophosphate; enzyme: CDP-diacylglycerol--glycerol-3-phosphate 3-phosphatidyltransferase, mitochondrial

## Proteins
Glycerol-3-phosphate dehydrogenase [NAD(+)], cytoplasmic (Gpd1, P13707); Glycerol-3-phosphate dehydrogenase [NAD(+)], cytoplasmic (Gpd1, Q5DTS5); 1-Acyl-sn-glycerol-3-phosphate acyltransferase epsilon (Agpat5, Q9D1E8); 1-acyl-sn-glycerol-3-phosphate acyltransferase epsilon (Agpat5, Q8CGN6); Phosphatidate cytidylyltransferase 2 (Cds2, Q99L43); Phosphatidate cytidylyltransferase 2 (Cds2, Q6NSU1); CDP-diacylglycerol--glycerol-3-phosphate 3-phosphatidyltransferase, mitochondrial (Pgs1, Q8BHF7); CDP-diacylglycerol--glycerol-3-phosphate 3-phosphatidyltransferase, mitochondrial (Pgs1, Q8R4R7); Phosphatidylglycerophosphatase and protein-tyrosine phosphatase 1 (Ptpmt1, Q66GT5); Phosphatidylglycerophosphatase and protein-tyrosine phosphatase 1 (Ptpmt1, Q9D622); Glycerol-3-phosphate acyltransferase; Cardiolipin synthase

## Genes in the diagram
Gpam, Crls1

## Metabolites
CDP-DG(a-21:0/a-25:0); CDP-DG(i-14:0/i-12:0); Coenzyme A; Cytidine monophosphate; Cytidine triphosphate; Dihydroxyacetone phosphate; Glycerol 3-phosphate; Hydrogen Ion; Isododecanoyl-CoA; Isotetradecanoyl-CoA; LysoPA(i-14:0/0:0); NAD; NADH; PA(i-14:0/i-12:0); PG(16:0/16:0); PGP(i-14:0/i-12:0); Phosphate; Pyrophosphate; Water

## References
PMID 3027100, PMID 3755721, PMID 3015943, PMID 1721057, PMID 16682971, PMID 16141072